One subsystem of AGORA2 Salmonella enterica subsp enterica serovar Agona str 08 A 05, a genome-scale metabolic model of Salmonella enterica subsp enterica serovar Agona str 08 A 05, version 2.01: 44 reactions and 67 genes.

1. 1-Pyrroline-4-hydroxy-2-carboxylate aminohydrolase (decyclizing), EC 3.5.4.22
   1-Pyrroline-4-hydroxy-2-carboxylate + H2O + H+ <-> 2,5-Dioxopentanoate + Ammonium  (cytosol)
   Genes: SA08_RS08860

2. 5-deoxyadenosine nuclosidase
   5-Deoxyadenosine + H2O -> 5-deoxyribose + Adenine  (cytosol)

3. acetylornithine transaminase, EC 2.6.1.11
   N(2)-acetyl-L-ornithine + 2-Oxoglutarate <-> 2-acetamido-5-oxopentanoate + L-glutamate  (cytosol)
   Genes: 1265637.3.3821_7.peg

4. glutamate 5-kinase, EC 2.7.2.11
   ATP + L-glutamate -> ADP + L-Glutamate 5-phosphate  (cytosol)
   Genes: 1265637.3.4095.peg

5. Glutamate-5-semialdehyde dehydrogenase, reversible, EC 1.2.1.41
   L-Glutamate 5-phosphate + H+ + NADPH <-> L-Glutamate 5-semialdehyde + NADP+ + phosphate  (cytosol)
   Genes: SA08_RS25360

6. ornithine transacetylase, EC 2.3.1.35
   N(2)-acetyl-L-ornithine + L-glutamate <-> N-acetyl-L-glutamate(2-) + Ornithine  (cytosol)
   Genes: 1265637.3.3822.peg

7. acetylglutamate kinase, EC 2.7.2.8
   N-acetyl-L-glutamate(2-) + ATP -> N-acetyl-L-gamma-glutamyl phosphate(3-) + ADP  (cytosol)
   Genes: (WP_001068660.1 or SA08_RS24140) or (WP_001068660.1 or SA08_RS24140)

8. L-Arginine:glycine amidinotransferase
   4-Aminobutanoate + L-arginine <-> 4-Guanidinobutanoate + Ornithine  (cytosol)
   Genes: SA08_RS16350 or SA08_RS26285 or WP_000130175.1 or SA08_RS24170

9. 4-Guanidinobutanoate amidinohydrolase
   4-Guanidinobutanoate + H2O <-> 4-Aminobutanoate + Urea  (cytosol)
   Genes: WP_001180680.1 or SA08_RS15985

10. Adenosylmethionine Decarboxylase, EC 4.1.1.50
   S-Adenosyl-L-methionine + H+ -> S-Adenosylmethioninamine + CO2  (cytosol)
   Genes: SA08_RS25560

11. allophanate hydrolase, EC 3.5.1.54
   Allophanate + H2O + 3 H+ -> 2 CO2 + 2 Ammonium  (cytosol)
   Genes: SA08_RS08265 and SA08_RS08260

12. amidase, EC 3.5.1.4
   4-Guanidinobutanamide + H2O -> 4-Guanidinobutanoate + Ammonium  (cytosol)
   Genes: SA08_RS25290

13. amidase, EC 3.5.1.4
   H2O + 2-Phenylacetamide -> Ammonium + phenylacetate  (cytosol)
   Genes: SA08_RS25290

14. amidase, EC 3.5.1.4
   Acetamide + H2O -> Acetate + Ammonium  (cytosol)
   Genes: SA08_RS25290

15. amidase, EC 3.5.1.4
   Acrylamide + H2O -> acrylate + Ammonium  (cytosol)
   Genes: SA08_RS25290

16. Arginine deiminase, EC 3.5.3.6
   L-arginine + H2O -> L-citrulline + Ammonium  (cytosol)
   Genes: (WP_000410847.1 or SA08_RS27205) or (WP_000410847.1 or SA08_RS27205)

17. arginine decarboxylase, EC 4.1.1.19
   L-arginine + H+ -> agmatinium(2+) + CO2  (cytosol)
   Genes: SA08_RS19640 or SA08_RS11365 or (WP_001278580.1 or WP_000978690.1)

18. agmatinase, EC 3.5.3.11
   agmatinium(2+) + H2O -> Putrescine + Urea  (cytosol)
   Genes: SA08_RS11320 or WP_000105550.1

19. Spermidine:putrescine 4-aminobutyltransferase
   Putrescine + Spermidine <-> trimethylenediaminium + Homospermidine  (cytosol)
   Genes: SA08_RS24220 or WP_000197213.1

20. Putrescine:putrescine 4-aminobutyltransferase (ammonia-forming)
   2 Putrescine <-> Homospermidine + Ammonium  (cytosol)
   Genes: WP_000197213.1 or SA08_RS24220

21. Putrescine Transaminase, EC 2.6.1.29
   2-Oxoglutarate + Putrescine -> 4-Aminobutanal + L-glutamate  (cytosol)
   Genes: SA08_RS15450 or WP_000581214.1

22. Arginine racemase
   L-arginine <-> D-arginine  (cytosol)
   Genes: SA08_RS07970 or SA08_RS24485

23. Arginine succinyltransferase, EC 2.3.1.109
   L-arginine + Succinyl-CoA -> CoA + H+ + N2-Succinyl-L-arginine  (cytosol)
   Genes: WP_001263885.1 or SA08_RS20975

24. Succinylarginine dihydrolase, EC 2.6.1.69
   2 H2O + 2 H+ + N2-Succinyl-L-arginine -> CO2 + 2 Ammonium + N2-Succinyl-L-ornithine  (cytosol)
   Genes: (SA08_RS20965 or WP_000123949.1) or (WP_000410847.1 or SA08_RS27205)

25. Succinylornithine transaminase, EC 2.6.1.81
   2-Oxoglutarate + N2-Succinyl-L-ornithine -> L-glutamate + N2-Succinyl-L-glutamate 5-semialdehyde  (cytosol)
   Genes: SA08_RS20980

26. Succinylglutamic semialdehyde dehydrogenase, EC 1.2.1.71
   H2O + NAD+ + N2-Succinyl-L-glutamate 5-semialdehyde -> 2 H+ + NADH + N2-Succinyl-L-glutamate  (cytosol)
   Genes: SA08_RS20970

27. Succinylglutamate desuccinylase, EC 3.5.1.96
   H2O + N2-Succinyl-L-glutamate -> L-glutamate + Succinate  (cytosol)
   Genes: (SA08_RS20960 or WP_000368450.1) or (SA08_RS20960 or WP_000368450.1)

28. Carbamate kinase, EC 2.7.2.2
   ATP + CO2 + Ammonium <-> ADP + Carbamoyl phosphate + 2 H+  (cytosol)
   Genes: WP_000428749.1 or SA08_RS09425 or WP_000855343.1 or SA08_RS27210

29. N-acetylornithine carbamoyltransferase, EC 2.1.3.9
   N(2)-acetyl-L-ornithine + Carbamoyl phosphate -> N-Acetyl-L-citrulline + phosphate  (cytosol)
   Genes: SA08_RS16355 or WP_000098645.1 or SA08_RS11310 or WP_000593034.1 or WP_000087326.1

30. Creatinine iminohydrolase
   creatinine + H2O + H+ <-> N-Methylhydantoin + Ammonium  (cytosol)
   Genes: SA08_RS18060 or WP_001176284.1

31. L-Erythro-4-Hydroxyglutamate:2-Oxoglutarate Aminotransferase, EC 2.6.1.1
   2-Oxoglutarate + erythro-4-hydroxy-L-glutamate(1-) -> 4-hydroxy-2-oxoglutarate(2-) + L-glutamate  (cytosol)
   Genes: WP_000462653.1 or SA08_RS20495

32. 2-dehydro-3-deoxy-phosphogluconate aldolase, EC 4.1.2.14
   4-hydroxy-2-oxoglutarate(2-) <-> glyoxylate + Pyruvate  (cytosol)
   Genes: (SA08_RS18845 and (SA08_RS18845 or SA08_RS27305 or SA08_RS14015)) or (SA08_RS14015 or SA08_RS18845 or SA08_RS27305)

33. gamma-glutamyl-gamma aminobutyric acid dehydrogenase, EC 1.2.1.-
   gamma-glutamyl-gamma-butyraldehyde + H2O + NADP+ <-> gamma-glutamyl-gamma aminobutyric acid + 2 H+ + NADPH  (cytosol)
   Genes: SA08_RS15145 or WP_001289141.1 or WP_000799940.1

34. Gamma-glutamyl-gamma aminobutyric acid dehydrogenase, NAD, EC 1.2.1.-
   gamma-glutamyl-gamma-butyraldehyde + H2O + NAD+ <-> gamma-glutamyl-gamma aminobutyric acid + 2 H+ + NADH  (cytosol)
   Genes: SA08_RS15145 or WP_000799940.1 or WP_001289141.1

35. S-Adenosyl-L-methionine:[myelin-basic-protein]-arginine N-omega methyltransferase
   S-Adenosyl-L-methionine + [Myeline basic protein] L-arginine <-> S-Adenosyl-L-homocysteine + H+ + [Myeline basic protein] N(omega)-methyl-L-arginine  (cytosol)
   Genes: WP_000095952.1

36. methylthioadenosine nucleosidase, EC 3.2.2.16
   5-Methylthioadenosine + H2O -> 5-Methylthio-D-ribose + Adenine  (cytosol)
   Genes: SA08_RS26910 and SA08_RS26910

37. L-ProlineNADP+ 5-oxidoreductase, EC 1.5.1.2
   NADP+ + L-proline <-> 1-Pyrroline-5-carboxylate + 2 H+ + NADPH  (cytosol)
   Genes: SA08_RS08720 or WP_000412193.1

38. L-ProlineNAD+ 5-Oxidoreductase, EC 1.5.1.2, 1.5.99.8
   NAD+ + L-proline -> 1-Pyrroline-5-carboxylate + 2 H+ + NADH  (cytosol)
   Genes: SA08_RS08720 or WP_000412193.1

39. Proline Dehydrogenase, EC 1.5.-.-, 1.5.99.8
   FAD + L-proline -> 1-Pyrroline-5-carboxylate + FADH2 + H+  (cytosol)
   Genes: SA08_RS20830

40. Proline dehydrogenase (trans-4-Hydroxy-L-proline), EC 1.5.99.8
   trans-4-hydroxy-L-proline + FAD <-> L-1-Pyrroline-3-hydroxy-5-carboxylate + FADH2 + H+  (cytosol)
   Genes: SA08_RS20830

41. Glutathionylspermidine amidase, EC 3.5.1.78
   Glutathionylspermidine + H2O -> Reduced glutathione + Spermidine  (cytosol)
   Genes: SA08_RS11605

42. Glutathionylspermidine synthetase, EC 6.3.1.8
   ATP + Reduced glutathione + Spermidine -> ADP + Glutathionylspermidine + H+ + phosphate  (cytosol)
   Genes: SA08_RS11605 or WP_000442833.1

43. Spermidine acetyltransferase, EC 2.3.1.57
   Acetyl-CoA + Spermidine -> N(1)-acetylspermidinium(2+) + CoA + H+  (cytosol)
   Genes: WP_000199997.1 or SA08_RS17010

44. Spermidine acetyltransferase (N8), EC 2.3.1.57, 2.6.1.29
   Acetyl-CoA + Spermidine -> CoA + H+ + N(8)-acetylspermidinium(2+)  (cytosol)
   Genes: WP_000199997.1 or SA08_RS17010

Genes: SA08_RS08860, WP_001180680.1, SA08_RS15985, WP_001068660.1, SA08_RS24140, SA08_RS16355, WP_000098645.1, SA08_RS11310, WP_000593034.1, WP_000087326.1, 1265637.3.3821_7.peg, SA08_RS25560, SA08_RS11320, WP_000105550.1, SA08_RS08265, SA08_RS08260, SA08_RS25290, SA08_RS16350, SA08_RS26285, WP_000130175.1, SA08_RS24170, WP_000410847.1, SA08_RS27205, SA08_RS19640, SA08_RS11365, WP_001278580.1, WP_000978690.1, SA08_RS07970, SA08_RS24485, WP_001263885.1, SA08_RS20975, WP_000428749.1, SA08_RS09425, WP_000855343.1, SA08_RS27210, SA08_RS18060, WP_001176284.1, SA08_RS18845, SA08_RS27305, SA08_RS14015, WP_000462653.1, SA08_RS20495, SA08_RS25360, SA08_RS15145, WP_001289141.1, WP_000799940.1, 1265637.3.4095.peg, SA08_RS11605, WP_000442833.1, WP_000095952.1, SA08_RS26910, 1265637.3.3822.peg, SA08_RS08720, WP_000412193.1, SA08_RS20830, SA08_RS24220, WP_000197213.1, SA08_RS15450, WP_000581214.1, SA08_RS20965, WP_000123949.1, SA08_RS20960, WP_000368450.1, SA08_RS20970, SA08_RS20980, WP_000199997.1, SA08_RS17010

Subsystem: Arginine and proline metabolism